Transport, Outer Membrane in Corynebacterium tuscaniense DNF00037
Subsystem of EMBL GEMs Corynebacterium tuscaniense DNF00037, a genome-scale metabolic model of Corynebacterium tuscaniense DNF00037. It holds 5 reactions.
The model file names no subsystems; reactions are grouped by the subsystem or pathway that their identifiers have in BiGG, VMH, KEGG or MetaCyc, so a group may be only a fragment of its pathway.

reaction | equation | compartment | EC | gene rule | PMID
3-methylbutanoic acid transport via diffusion (extracellular to periplasm) | 3-Methylbutanoic acid [extracellular space] <-> 3-Methylbutanoic acid [periplasm] | several | - | - | -
Fatty acid (dodecanoate) transport via facilitated irreversible diffusion (extracellular to periplasm) | Dodecanoate (n-C12:0) [extracellular space] -> Dodecanoate (n-C12:0) [periplasm] | several | - | - | -
Octadecanoate transport via facilitated irreversible diffusion (extracellular to periplasm) | Octadecanoate (n-C18:0) [extracellular space] -> Octadecanoate (n-C18:0) [periplasm] | several | - | - | -
Octadecenoate (n-C18:1) transport via facilitated irreversible diffusion (extracellular to periplasm) | Octadecenoate (n-C18:1) [extracellular space] -> Octadecenoate (n-C18:1) [periplasm] | several | - | - | -
Protoheme transport irreversible out via diffusion (periplasm to extracellular) | Protoheme [periplasm] -> Protoheme [extracellular space] | several | - | - | -